One subsystem of Model Exported from COBRA Toolbox (hongzhonglu/yeast_GEM_multi_omics_analysis), a genome-scale metabolic model of Saccharomyces cerevisiae S288C: 5 reactions and 1 gene.

1. arabinose reductase
   H+ + L-arabinose + NADPH => L-arabinitol + NADP(+)  (cytoplasm)
   Genes: GRE3

2. L-arabinitol:NAD+ 4-oxidoreductase (L-xylulose-forming)
   L-arabinitol + NAD => H+ + NADH + L-xylulose  (cytoplasm)

3. Xylitol:NADP+ 4-oxidoreductase (L-xylulose-forming)
   H+ + NADPH + L-xylulose <=> NADP(+) + xylitol  (cytoplasm)

4. xylose reductase
   D-xylose + H+ + NADPH => NADP(+) + xylitol  (cytoplasm)
   Genes: GRE3

5. D-arabinitol:NAT 4-oxidoreductase
   NAD + D-arabinitol => D-xylulose + H+ + NADH  (cytoplasm)

Subsystem: Pentose and glucuronate interconversions